# Cardiolipin Biosynthesis CL(22:5(7Z,10Z,13Z,16Z,19Z)/14:0/20:4(5Z,8Z,11Z,14Z)/18:4(6Z,9Z,12Z,15Z)) (SMP0308596)

Organism: Mus musculus
Category: Metabolite Pathway / Metabolic

## Summary
Cardiolipin (CL) is an important component of the inner mitochondrial membrane where it constitutes about 20% of the total lipid composition. It is essential for the optimal function of numerous enzymes that are involved in mitochondrial energy metabolism (Wikipedia). Cardiolipin biosynthesis occurs mainly in the mitochondria, but there also exists an alternative synthesis route for CDP-diacylglycerol that takes place in the endoplasmic reticulum. This second route may supplement this pathway. All membrane-localized enzymes are coloured dark green in the image. First, dihydroxyacetone phosphate (or glycerone phosphate) from glycolysis is used by the cytosolic enzyme glycerol-3-phosphate dehydrogenase [NAD(+)] to synthesize sn-glycerol 3-phosphate. Second, the mitochondrial outer membrane enzyme glycerol-3-phosphate acyltransferase esterifies an acyl-group to the sn-1 position of sn-glycerol 3-phosphate to form 1-acyl-sn-glycerol 3-phosphate (lysophosphatidic acid or LPA). Third, the enzyme 1-acyl-sn-glycerol-3-phosphate acyltransferase converts LPA into phosphatidic acid (PA or 1,2-diacyl-sn-glycerol 3-phosphate) by esterifying an acyl-group to the sn-2 position of the glycerol backbone. PA is then transferred to the inner mitochondrial membrane to continue cardiolipin synthesis. Fourth, magnesium-dependent phosphatidate cytidylyltransferase catalyzes the conversion of PA into CDP-diacylglycerol. Fifth, CDP-diacylglycerol--glycerol-3-phosphate 3-phosphatidyltransferase synthesizes phosphatidylglycerophosphate (PGP). Sixth, phosphatidylglycerophosphatase and protein-tyrosine phosphatase dephosphorylates PGP to form phosphatidylglycerol (PG). Last, cardiolipin synthase catalyzes the synthesis of cardiolipin by transferring a phosphatidyl group from a second CDP-diacylglycerol to PG. It requires a divalent metal cation cofactor.

## Proteins
Glycerol-3-phosphate dehydrogenase [NAD(+)], cytoplasmic (Gpd1, P13707); Glycerol-3-phosphate dehydrogenase [NAD(+)], cytoplasmic (Gpd1, Q5DTS5); 1-Acyl-sn-glycerol-3-phosphate acyltransferase epsilon (Agpat5, Q9D1E8); 1-acyl-sn-glycerol-3-phosphate acyltransferase epsilon (Agpat5, Q8CGN6); Phosphatidate cytidylyltransferase 2 (Cds2, Q99L43); Phosphatidate cytidylyltransferase 2 (Cds2, Q6NSU1); CDP-diacylglycerol--glycerol-3-phosphate 3-phosphatidyltransferase, mitochondrial (Pgs1, Q8BHF7); CDP-diacylglycerol--glycerol-3-phosphate 3-phosphatidyltransferase, mitochondrial (Pgs1, Q8R4R7); Phosphatidylglycerophosphatase and protein-tyrosine phosphatase 1 (Ptpmt1, Q66GT5); Phosphatidylglycerophosphatase and protein-tyrosine phosphatase 1 (Ptpmt1, Q9D622); Glycerol-3-phosphate acyltransferase; Cardiolipin synthase

## Genes in the diagram
Gpam, Crls1

## Metabolites
Clupanodonoyl-CoA; Coenzyme A; Cytidine monophosphate; Cytidine triphosphate; Dihydroxyacetone phosphate; Glycerol 3-phosphate; Hydrogen Ion; LysoPA(22:5(7Z,10Z,13Z,16Z,19Z)/0:0); NAD; NADH; PA(22:5(7Z,10Z,13Z,16Z,19Z)/14:0); PG(16:0/16:0); Phosphate; Pyrophosphate; Tetradecanoyl-CoA ; Water

## Reactions among these elements
1. Dihydroxyacetone phosphate + NADH => Glycerol 3-phosphate + NAD; catalyst: Glycerol-3-phosphate dehydrogenase [NAD(+)], cytoplasmic (Gpd1)
2. Clupanodonoyl-CoA + Glycerol 3-phosphate => Coenzyme A + LysoPA(22:5(7Z,10Z,13Z,16Z,19Z)/0:0); catalyst: Glycerol-3-phosphate acyltransferase (Gpam)

## References
PMID 3027100, PMID 3755721, PMID 3015943, PMID 1721057, PMID 16682971, PMID 16141072